Lactobacillus sp. UBA5804 (Tjmoutinho/Lactobacillus): Valine, leucine and isoleucine degradation
Organism: Lactobacillus sp. UBA5804
3 reactions and 1 gene.
The model file names no subsystems; reactions are grouped by the subsystem or pathway that their identifiers have in BiGG, VMH, KEGG or MetaCyc, so a group may be only a fragment of its pathway.

1. acetyl-CoA:propanoyl-CoA 2-C-acetyltransferase, EC 2.3.1.16, 2.3.1.9
   Acetyl-CoA + Propionyl-CoA ⇌ CoA + 2-Methylacetoacetyl-CoA  (cytosol)
   Genes: 1946728_._3_._peg_._35

2. L-Isoleucine:2-oxoglutarate aminotransferase, EC 2.6.1.42
   2-Oxoglutarate + L-Isoleucine → L-Glutamate + 3MOP  (cytosol)

3. L-Leucine:2-oxoglutarate aminotransferase, EC 2.6.1.42, 2.6.1.6, 2.6.1.67
   2-Oxoglutarate + L-Leucine → L-Glutamate + 4MOP  (cytosol)